JX_bin_40_pep (JianfengLiu1/Biohydrogen_GEMs_iMeta): Transport
Organism: an organism or community that the file does not name
67 reactions and 59 genes.
The model file names no subsystems; reactions are grouped by the subsystem or pathway that their identifiers have in BiGG, VMH, KEGG or MetaCyc, so a group may be only a fragment of its pathway.

- 6-Phospho-D-gluconate [extracellular space] + H+ [extracellular space] ⇌ 6-Phospho-D-gluconate [cytosol] + H+ [cytosol]. 6 Phospho D gluconate transport inout via proton symport, no gene assigned.
- L-Alanine [extracellular space] + ATP [cytosol] + H2O [cytosol] → ADP [cytosol] + L-Alanine [cytosol] + H+ [cytosol] + Phosphate [cytosol]. L-alanine transport via ABC system, encoded by JX_bin_40_GM000158 or JX_bin_40_GM000159 or JX_bin_40_GM000188 or JX_bin_40_GM001097 or (JX_bin_40_GM000575 and JX_bin_40_GM000576 and JX_bin_40_GM000577 and JX_bin_40_GM000578 and JX_bin_40_GM000579).
- L-Arabinose [extracellular space] + ATP [cytosol] + H2O [cytosol] → ADP [cytosol] + L-Arabinose [cytosol] + H+ [cytosol] + Phosphate [cytosol]. L-arabinose transport via ABC system (EC 3.6.3.17), encoded by JX_bin_40_GM000916 and JX_bin_40_GM000976.
- L-Arabinose [extracellular space] + H+ [extracellular space] → L-Arabinose [cytosol] + H+ [cytosol]. L-arabinose transport via proton symport, encoded by JX_bin_40_GM000600.
- L-Aspartate [extracellular space] + ATP [cytosol] + H2O [cytosol] → ADP [cytosol] + L-Aspartate [cytosol] + H+ [cytosol] + Phosphate [cytosol]. L-aspartate transport via ABC system (EC 3.6.3.21), encoded by JX_bin_40_GM000158 or JX_bin_40_GM000159 or JX_bin_40_GM000188 or JX_bin_40_GM001097 or (JX_bin_40_GM000188 and JX_bin_40_GM001097).
- ATP [cytosol] + Calcium [cytosol] + H2O [cytosol] → ADP [cytosol] + Calcium [extracellular space] + H+ [cytosol] + Phosphate [cytosol]. Calcium efflux  via ABC system (EC 3.6.3.8), encoded by JX_bin_40_GM000335.
- ATP [cytosol] + Cellobiose [extracellular space] + H2O [cytosol] → ADP [cytosol] + Cellobiose [cytosol] + H+ [cytosol] + Phosphate [cytosol]. Cellobiose transport via ATP transporter, encoded by (JX_bin_40_GM000063 and JX_bin_40_GM000064 and JX_bin_40_GM000246) or (JX_bin_40_GM000063 and JX_bin_40_GM000064 and JX_bin_40_GM000245 and JX_bin_40_GM000246).
- ATP [cytosol] + Choline sulfate [extracellular space] + H2O [cytosol] → ADP [cytosol] + Choline sulfate [cytosol] + H+ [cytosol] + Phosphate [cytosol]. Choline sulfate transport in via ABC system, encoded by JX_bin_40_GM000832.
- Citrate [cytosol] + H+ [extracellular space] → Citrate [extracellular space] + H+ [cytosol]. Citrate transport out via proton antiport, no gene assigned.
- ATP [cytosol] + L-Cysteine [extracellular space] + H2O [cytosol] → ADP [cytosol] + L-Cysteine [cytosol] + H+ [cytosol] + Phosphate [cytosol]. L-cysteine transport via ABC system (EC 3.6.3.21), encoded by JX_bin_40_GM000158 or JX_bin_40_GM000159 or JX_bin_40_GM000188 or JX_bin_40_GM001097.
- ATP [cytosol] + Copper [extracellular space] + H2O [cytosol] → ADP [cytosol] + Copper [cytosol] + H+ [cytosol] + Phosphate [cytosol]. Copper transport via ABC system (EC 3.6.3.4), encoded by JX_bin_40_GM000804.
- ATP [cytosol] + Cys Gly [extracellular space] + H2O [cytosol] → ADP [cytosol] + Cys Gly [cytosol] + H+ [cytosol] + Phosphate [cytosol]. Dipeptide transport via ABC system  cgly, encoded by JX_bin_40_GM000060 and JX_bin_40_GM001043.
- ATP [cytosol] + Iron (Fe3+) [extracellular space] + H2O [cytosol] → ADP [cytosol] + Iron (Fe3+) [cytosol] + H+ [cytosol] + Phosphate [cytosol]. Iron (III) transport via ABC system (EC 3.6.3.30), encoded by JX_bin_40_GM000229.
- D-Galacturonate [extracellular space] + H+ [extracellular space] → D-Galacturonate [cytosol] + H+ [cytosol]. D-galacturonate transport via proton symport, reversible, no gene assigned.
- D-Galactose [extracellular space] + H+ [extracellular space] → D-Galactose [cytosol] + H+ [cytosol]. D galactose transport in via proton symport, encoded by JX_bin_40_GM001103.
- ATP [cytosol] + D-Glucose [extracellular space] + H2O [cytosol] → ADP [cytosol] + D-Glucose [cytosol] + H+ [cytosol] + Phosphate [cytosol]. D-glucose transport via ABC system (EC 3.6.3.17), encoded by JX_bin_40_GM000977 or (JX_bin_40_GM000288 and JX_bin_40_GM000999) or (JX_bin_40_GM000600 and JX_bin_40_GM001028).
- ATP [cytosol] + L-Glutamine [extracellular space] + H2O [cytosol] → ADP [cytosol] + L-Glutamine [cytosol] + H+ [cytosol] + Phosphate [cytosol]. L-glutamine transport via ABC system (EC 3.6.3.21), encoded by JX_bin_40_GM000158 or JX_bin_40_GM000159 or JX_bin_40_GM000188 or JX_bin_40_GM001097.
- ATP [cytosol] + L-Glutamate [extracellular space] + H2O [cytosol] → ADP [cytosol] + L-Glutamate [cytosol] + H+ [cytosol] + Phosphate [cytosol]. L-glutamate transport via ABC system (EC 3.6.3.21), encoded by JX_bin_40_GM000158 or JX_bin_40_GM000159 or JX_bin_40_GM000188 or JX_bin_40_GM001097 or (JX_bin_40_GM000188 and JX_bin_40_GM001097).
- ATP [cytosol] + Glycine betaine [extracellular space] + H2O [cytosol] → ADP [cytosol] + Glycine betaine [cytosol] + H+ [cytosol] + Phosphate [cytosol]. Glycine betaine transport via ABC system, encoded by JX_bin_40_GM000832 or (JX_bin_40_GM000482 and JX_bin_40_GM000832).
- ATP [cytosol] + Glycerol 3-phosphate [extracellular space] + H2O [cytosol] → ADP [cytosol] + Glycerol 3-phosphate [cytosol] + H+ [cytosol] + Phosphate [cytosol]. Sn-Glycerol 3-phosphate transport via ABC system (EC 3.6.3.20), encoded by JX_bin_40_GM000599 or (JX_bin_40_GM000625 and JX_bin_40_GM000626 and JX_bin_40_GM000977).
- ATP [cytosol] + Reduced glutathione [extracellular space] + H2O [cytosol] → ADP [cytosol] + Reduced glutathione [cytosol] + H+ [cytosol] + Phosphate [cytosol]. Glutathione transport, encoded by JX_bin_40_GM000059 or JX_bin_40_GM001097.
- Hydrogen sulfide [cytosol] ⇌ Hydrogen sulfide [extracellular space]. H2s transport (diffusion), spontaneous (no gene).
- H+ [periplasm] + Hexadecanoate (n-C16:0) [periplasm] → H+ [cytosol] + Hexadecanoate (n-C16:0) [cytosol]. Hexadecanoate transport via proton symport, no gene assigned.
- ATP [cytosol] + H2O [cytosol] + L-Histidine [extracellular space] → ADP [cytosol] + H+ [cytosol] + L-Histidine [cytosol] + Phosphate [cytosol]. L-histidine transport via ABC system (EC 3.6.3.21), encoded by JX_bin_40_GM000158 or JX_bin_40_GM000159 or JX_bin_40_GM000188 or JX_bin_40_GM001097.
- ATP [cytosol] + H2O [cytosol] + L-Isoleucine [extracellular space] → ADP [cytosol] + H+ [cytosol] + L-Isoleucine [cytosol] + Phosphate [cytosol]. L-isoleucine transport via ABC system, encoded by JX_bin_40_GM000158 or JX_bin_40_GM000159 or JX_bin_40_GM000188 or JX_bin_40_GM001097 or (JX_bin_40_GM000575 and JX_bin_40_GM000576 and JX_bin_40_GM000577 and JX_bin_40_GM000578 and JX_bin_40_GM000579).
- Potassium [extracellular space] ⇌ Potassium [cytosol]. Potassium transport via uniport (facilitated diffusion), encoded by JX_bin_40_GM000334.
- ATP [cytosol] + H2O [cytosol] + Lactose [extracellular space] → ADP [cytosol] + H+ [cytosol] + Lactose [cytosol] + Phosphate [cytosol]. Lactose transport via ABC system (import), encoded by JX_bin_40_GM000977 or (JX_bin_40_GM000821 and JX_bin_40_GM000822 and JX_bin_40_GM000823) or (JX_bin_40_GM001093 and JX_bin_40_GM001094 and JX_bin_40_GM001095).
- ATP [cytosol] + H2O [cytosol] + L-Leucine [extracellular space] → ADP [cytosol] + H+ [cytosol] + L-Leucine [cytosol] + Phosphate [cytosol]. L-leucine transport via ABC system, encoded by JX_bin_40_GM000158 or JX_bin_40_GM000159 or JX_bin_40_GM000188 or JX_bin_40_GM001097 or (JX_bin_40_GM000575 and JX_bin_40_GM000576 and JX_bin_40_GM000577 and JX_bin_40_GM000578 and JX_bin_40_GM000579).
- H+ [extracellular space] + Lipoate [extracellular space] → H+ [cytosol] + Lipoate [cytosol]. Lipoate transport via proton symport, no gene assigned.
- ATP [cytosol] + H2O [cytosol] + Maltoheptaose [extracellular space] → ADP [cytosol] + H+ [cytosol] + Maltoheptaose [cytosol] + Phosphate [cytosol]. MALTHPabc, encoded by JX_bin_40_GM000288 and JX_bin_40_GM000999.
- ATP [cytosol] + H2O [cytosol] + Maltohexaose [extracellular space] → ADP [cytosol] + H+ [cytosol] + Maltohexaose [cytosol] + Phosphate [cytosol]. Maltohexaose transport via ABC system, encoded by JX_bin_40_GM000976 and JX_bin_40_GM000999.
- ATP [cytosol] + H2O [cytosol] + Maltotriose [extracellular space] → ADP [cytosol] + H+ [cytosol] + Maltotriose [cytosol] + Phosphate [cytosol]. Maltotriose transport via ABC system (EC 3.6.3), encoded by JX_bin_40_GM000976 and JX_bin_40_GM000999.
- ATP [cytosol] + H2O [cytosol] + Maltose [extracellular space] → ADP [cytosol] + H+ [cytosol] + Maltose [cytosol] + Phosphate [cytosol]. Maltose transport via ABC system (EC 3.6.3.19), encoded by JX_bin_40_GM000976 or JX_bin_40_GM000977 or JX_bin_40_GM000999 or (JX_bin_40_GM000269 and JX_bin_40_GM000270) or (JX_bin_40_GM000288 and JX_bin_40_GM000999) or (JX_bin_40_GM000600 and JX_bin_40_GM001028).
- H+ [extracellular space] + D-Mannose 1-phosphate [extracellular space] ⇌ H+ [cytosol] + D-Mannose 1-phosphate [cytosol]. MAN1P transport inout via proton symport, no gene assigned.
- ATP [cytosol] + H2O [cytosol] + D-Methionine [extracellular space] → ADP [cytosol] + H+ [cytosol] + D-Methionine [cytosol] + Phosphate [cytosol]. D-methionine transport via ABC system, encoded by JX_bin_40_GM001002.
- ATP [cytosol] + H2O [cytosol] + L-Methionine [extracellular space] → ADP [cytosol] + H+ [cytosol] + L-Methionine [cytosol] + Phosphate [cytosol]. L-methionine transport via ABC system, encoded by JX_bin_40_GM000158 or JX_bin_40_GM000159 or JX_bin_40_GM000188 or JX_bin_40_GM001002 or JX_bin_40_GM001097.
- Magnesium [cytosol] ⇌ Magnesium [extracellular space]. Magnesium transport in/out via permease (no H+), encoded by JX_bin_40_GM000263 or JX_bin_40_GM000636.
- ATP [cytosol] + H2O [cytosol] + Manganese [extracellular space] → ADP [cytosol] + H+ [cytosol] + Manganese [cytosol] + Phosphate [cytosol]. Manganese transport via ABC system (EC 3.6.3.35), encoded by JX_bin_40_GM000941.
- 4 H+ [cytosol] + Sodium [cytosol] + Nicotinamide adenine dinucleotide - reduced [cytosol] + Ubiquinone-8 [cytosol] → 3 H+ [periplasm] + Sodium [periplasm] + Nicotinamide adenine dinucleotide [cytosol] + Ubiquinol-8 [cytosol]. NADH: quinone oxidoreductas, NQR-type, encoded by JX_bin_40_GM000276 and JX_bin_40_GM000278 and JX_bin_40_GM000279.
- Nitrite [cytosol] + Nitrate [extracellular space] → Nitrite [extracellular space] + Nitrate [cytosol]. Nitrate transport in via nitrite antiport, no gene assigned.
- H+ [extracellular space] + Phosphoenolpyruvate [extracellular space] → H+ [cytosol] + Phosphoenolpyruvate [cytosol]. Phosphoenolpyruvate transport in via proton symport, no gene assigned.
- ATP [cytosol] + H2O [cytosol] + Phosphate [extracellular space] → ADP [cytosol] + H+ [cytosol] + 2 Phosphate [cytosol]. Phosphate transport via ABC system (EC 3.6.3.27), encoded by JX_bin_40_GM000238 or JX_bin_40_GM000298.
- ATP [cytosol] + H2O [cytosol] + L-Proline [extracellular space] → ADP [cytosol] + H+ [cytosol] + Phosphate [cytosol] + L-Proline [cytosol]. L-proline transport via ABC system, encoded by JX_bin_40_GM000158 or JX_bin_40_GM000159 or JX_bin_40_GM000188 or JX_bin_40_GM001097.
- ATP [cytosol] + H2O [cytosol] + Putrescine [extracellular space] → ADP [cytosol] + H+ [cytosol] + Phosphate [cytosol] + Putrescine [cytosol]. Putrescine transport via ABC system (EC 3.6.3.31), encoded by JX_bin_40_GM000229.
- H+ [extracellular space] + Riboflavin C17H20N4O6 [extracellular space] → H+ [cytosol] + Riboflavin C17H20N4O6 [cytosol]. Riboflavin transport in via proton symport, no gene assigned.
- ATP [cytosol] + H2O [cytosol] + Spermidine [extracellular space] → ADP [cytosol] + H+ [cytosol] + Phosphate [cytosol] + Spermidine [cytosol]. Spermidine transport via ABC system (EC 3.6.3.31), encoded by JX_bin_40_GM000229.
- Succinate [cytosol] + L-tartrate [extracellular space] ⇌ Succinate [extracellular space] + L-tartrate [cytosol]. Tartrate/succinate antiporter, no gene assigned.
- H+ [extracellular space] + Uracil [extracellular space] → H+ [cytosol] + Uracil [cytosol]. Uracil transport in via proton symport, encoded by JX_bin_40_GM000339.
- ATP [cytosol] + H2O [cytosol] + L-Valine [extracellular space] → ADP [cytosol] + H+ [cytosol] + Phosphate [cytosol] + L-Valine [cytosol]. L-valine transport via ABC system, encoded by JX_bin_40_GM000158 or JX_bin_40_GM000159 or JX_bin_40_GM000188 or JX_bin_40_GM001097 or (JX_bin_40_GM000575 and JX_bin_40_GM000576 and JX_bin_40_GM000577 and JX_bin_40_GM000578 and JX_bin_40_GM000579).
- ATP [cytosol] + H2O [cytosol] + Xylotriose [extracellular space] → ADP [cytosol] + H+ [cytosol] + Phosphate [cytosol] + Xylotriose [cytosol]. Xylotriose ABC transport, encoded by JX_bin_40_GM000102 and JX_bin_40_GM000821 and JX_bin_40_GM000822 and JX_bin_40_GM000823.
- ATP [cytosol] + H2O [cytosol] + Xylan (4 backbone units, 1 glcur side chain) [extracellular space] → ADP [cytosol] + H+ [cytosol] + Phosphate [cytosol] + Xylan (4 backbone units, 1 glcur side chain) [cytosol]. Oligo-xylan ABC transport, encoded by (JX_bin_40_GM000052 and JX_bin_40_GM000060 and JX_bin_40_GM001043) or (JX_bin_40_GM000102 and JX_bin_40_GM000821 and JX_bin_40_GM000822 and JX_bin_40_GM000823).
- ATP [cytosol] + H2O [cytosol] + Xylobiose [extracellular space] → ADP [cytosol] + H+ [cytosol] + Phosphate [cytosol] + Xylobiose [cytosol]. Xylobiose ABC transport, encoded by JX_bin_40_GM000102 and JX_bin_40_GM000821 and JX_bin_40_GM000822 and JX_bin_40_GM000823.
- ATP [cytosol] + H2O [cytosol] + D-Xylose [extracellular space] → ADP [cytosol] + H+ [cytosol] + Phosphate [cytosol] + D-Xylose [cytosol]. D-xylose transport via ABC system, encoded by JX_bin_40_GM000733 or (JX_bin_40_GM000052 and JX_bin_40_GM000060 and JX_bin_40_GM001043) or (JX_bin_40_GM000102 and JX_bin_40_GM000821 and JX_bin_40_GM000822 and JX_bin_40_GM000823).
- H+ [extracellular space] + D-Xylose [extracellular space] → H+ [cytosol] + D-Xylose [cytosol]. D-xylose transport in via proton symport, encoded by JX_bin_40_GM000600.
- ATP [cytosol] + Choline [extracellular space] + H2O [cytosol] → ADP [cytosol] + Choline [cytosol] + H+ [cytosol] + Phosphate [cytosol]. Choline transport via ABC system, encoded by JX_bin_40_GM000073 or JX_bin_40_GM000832 or (JX_bin_40_GM000482 and JX_bin_40_GM000832).
- ATP [cytosol] + Choline [cytosol] + H2O [cytosol] → ADP [cytosol] + Choline [extracellular space] + H+ [cytosol] + Phosphate [cytosol]. T00114b, no gene assigned.
- Co2+ [cytosol] ⇌ Co2+ [extracellular space]. Cobalt (Co+2) transport via diffusion (extracellular to cytoplasm), encoded by JX_bin_40_GM000263.
- ATP [cytosol] + Co2+ [extracellular space] + H2O [cytosol] → ADP [cytosol] + Co2+ [cytosol] + H+ [cytosol] + Phosphate [cytosol]. Cobalt transport via ABC system, encoded by JX_bin_40_GM000659.
- ATP [cytosol] + H2O [cytosol] + D-Ribose [extracellular space] → ADP [cytosol] + H+ [cytosol] + Phosphate [cytosol] + D-Ribose [cytosol]. D-ribose transport via ABC system (EC 3.6.3.17), encoded by JX_bin_40_GM000495 or JX_bin_40_GM000977 or (JX_bin_40_GM000288 and JX_bin_40_GM000999) or (JX_bin_40_GM000495 and JX_bin_40_GM000733) or (JX_bin_40_GM000600 and JX_bin_40_GM001028) or (JX_bin_40_GM000732 and JX_bin_40_GM000733).
- ATP [cytosol] + H2O [cytosol] + D-Ribose [cytosol] → ADP [cytosol] + H+ [cytosol] + Phosphate [cytosol] + D-Ribose [extracellular space]. D ribose transport out via ABC system, encoded by JX_bin_40_GM000495 and JX_bin_40_GM000733.
- H+ [extracellular space] + Potassium [extracellular space] + Zinc [cytosol] → H+ [cytosol] + Potassium [cytosol] + Zinc [extracellular space]. Zinc transport out via antiport, no gene assigned.
- ATP [cytosol] + H2O [cytosol] + Zinc [extracellular space] → ADP [cytosol] + H+ [cytosol] + Phosphate [cytosol] + Zinc [cytosol]. Zinc transport via ABC system (EC 3.6.3.5), encoded by JX_bin_40_GM000183.
Boundary reactions, extracellular space, both ways: L Arabinitol; Methanethiol; Coenzyme A; Chloride.
Boundary reactions, extracellular space, leaves the system: Folate.

Genes: JX_bin_40_GM000158, JX_bin_40_GM000159, JX_bin_40_GM000188, JX_bin_40_GM001097, JX_bin_40_GM000575, JX_bin_40_GM000576, JX_bin_40_GM000577, JX_bin_40_GM000578, JX_bin_40_GM000579, JX_bin_40_GM000916, JX_bin_40_GM000976, JX_bin_40_GM000600, JX_bin_40_GM000335, JX_bin_40_GM000063, JX_bin_40_GM000064, JX_bin_40_GM000246, JX_bin_40_GM000245, JX_bin_40_GM000073, JX_bin_40_GM000832, JX_bin_40_GM000482, JX_bin_40_GM000263, JX_bin_40_GM000659, JX_bin_40_GM000804, JX_bin_40_GM000060, JX_bin_40_GM001043, JX_bin_40_GM000229, JX_bin_40_GM001103, JX_bin_40_GM000977, JX_bin_40_GM000288, JX_bin_40_GM000999, JX_bin_40_GM001028, JX_bin_40_GM000599, JX_bin_40_GM000625, JX_bin_40_GM000626, JX_bin_40_GM000059, JX_bin_40_GM000334, JX_bin_40_GM000821, JX_bin_40_GM000822, JX_bin_40_GM000823, JX_bin_40_GM001093, JX_bin_40_GM001094, JX_bin_40_GM001095, JX_bin_40_GM000269, JX_bin_40_GM000270, JX_bin_40_GM001002, JX_bin_40_GM000636, JX_bin_40_GM000941, JX_bin_40_GM000276, JX_bin_40_GM000278, JX_bin_40_GM000279, JX_bin_40_GM000238, JX_bin_40_GM000298, JX_bin_40_GM000495, JX_bin_40_GM000733, JX_bin_40_GM000732, JX_bin_40_GM000339, JX_bin_40_GM000102, JX_bin_40_GM000052, JX_bin_40_GM000183